Cardiolipin Biosynthesis CL(i-13:0/i-24:0/i-14:0/i-15:0) (SMP0060654, PW061604)

Organism: Homo sapiens
Category: Disease

Description:
Cardiolipin (CL) is an important component of the inner mitochondrial membrane where it constitutes about 20% of the total lipid composition. It is essential for the optimal function of numerous enzymes that are involved in mitochondrial energy metabolism. (Wikipedia) Cardiolipin biosynthesis occurs mainly in the mitochondria, but there also exists an alternative synthesis route for CDP-diacylglycerol that takes place in the endoplasmic reticulum. This second route may supplement this pathway. All membrane-localized enzymes are coloured dark green in the image. First, dihydroxyacetone phosphate (or glycerone phosphate) from glycolysis is used by the cytosolic enzyme glycerol-3-phosphate dehydrogenase [NAD(+)] to synthesize sn-glycerol 3-phosphate. Second, the mitochondrial outer membrane enzyme glycerol-3-phosphate acyltransferase esterifies an acyl-group to the sn-1 position of sn-glycerol 3-phosphate to form 1-acyl-sn-glycerol 3-phosphate (lysophosphatidic acid or LPA). Third, the enzyme 1-acyl-sn-glycerol-3-phosphate acyltransferase converts LPA into phosphatidic acid (PA or 1,2-diacyl-sn-glycerol 3-phosphate) by esterifying an acyl-group to the sn-2 position of the glycerol backbone. PA is then transferred to the inner mitochondrial membrane to continue cardiolipin synthesis. Fourth, magnesium-dependent phosphatidate cytidylyltransferase catalyzes the conversion of PA into CDP-diacylglycerol. Fifth, CDP-diacylglycerol--glycerol-3-phosphate 3-phosphatidyltransferase synthesizes phosphatidylglycerophosphate (PGP). Sixth, phosphatidylglycerophosphatase and protein-tyrosine phosphatase dephosphorylates PGP to form phosphatidylglycerol (PG). Last, cardiolipin synthase catalyzes the synthesis of cardiolipin by transferring a phosphatidyl group from a second CDP-diacylglycerol to PG. It requires a divalent metal cation cofactor. Newly synthesized cardiolipins undergo remodeling, a process carried out by the enzyme tafazzin. A mutated tafazzin gene disrupts this post-synthetic remodeling and causes Barth syndrome (BTHS), an X-linked human disease (PMID: 16973164). BTHS patients seem to lack acyl specificity and consequently, many potential cardiolipin species can exist (PMID: 16226238).

Proteins:
Phosphatidate cytidylyltransferase 2 (CDS2, O95674); Cardiolipin synthase (CRLS1, Q9UJA2); CDP-diacylglycerol--glycerol-3-phosphate 3-phosphatidyltransferase, mitochondrial (PGS1, Q32NB8); Glycerol-3-phosphate acyltransferase 1, mitochondrial (GPAM, Q9HCL2); Glycerol-3-phosphate dehydrogenase [NAD(+)], cytoplasmic (GPD1, P21695); Phosphatidylglycerophosphatase and protein-tyrosine phosphatase 1 (PTPMT1, Q8WUK0); 1-acyl-sn-glycerol-3-phosphate acyltransferase epsilon (AGPAT5, Q9NUQ2)

Metabolites:
CDP-DG(i-13:0/i-24:0); CDP-DG(i-14:0/i-15:0); CL(i-13:0/i-24:0/i-14:0/i-15:0); Coenzyme A; Cytidine monophosphate; Cytidine triphosphate; Dihydroxyacetone phosphate; Glycerol 3-phosphate; Hydrogen Ion; Isotetracosanoyl-CoA; Isotridecanoyl-CoA; LPA(i-13:0/0:0); NAD; NADH; PA(i-13:0/i-24:0); PG(i-13:0/i-24:0); PGP(i-13:0/i-24:0); Phosphate; Pyrophosphate; Water

Steps:
1. NADH + Dihydroxyacetone phosphate + Hydrogen Ion => NAD + Glycerol 3-phosphate; catalysed by Glycerol-3-phosphate dehydrogenase [NAD(+)], cytoplasmic (GPD1)
2. Isotridecanoyl-CoA + Glycerol 3-phosphate => Coenzyme A + LPA(i-13:0/0:0); catalysed by Glycerol-3-phosphate acyltransferase 1, mitochondrial (GPAM)
3. Isotetracosanoyl-CoA + LPA(i-13:0/0:0) => Coenzyme A + PA(i-13:0/i-24:0); catalysed by 1-acyl-sn-glycerol-3-phosphate acyltransferase epsilon (AGPAT5)
4. Cytidine triphosphate + PA(i-13:0/i-24:0) => CDP-DG(i-13:0/i-24:0) + Pyrophosphate; catalysed by Phosphatidate cytidylyltransferase 2 (CDS2); EC 2.7.7.41
5. CDP-DG(i-13:0/i-24:0) + Glycerol 3-phosphate => Cytidine monophosphate + PGP(i-13:0/i-24:0); catalysed by CDP-diacylglycerol--glycerol-3-phosphate 3-phosphatidyltransferase, mitochondrial (PGS1); EC 2.7.8.5
6. Water + PGP(i-13:0/i-24:0) => PG(i-13:0/i-24:0) + Phosphate; catalysed by Phosphatidylglycerophosphatase and protein-tyrosine phosphatase 1 (PTPMT1)
7. CDP-DG(i-14:0/i-15:0) + PG(i-13:0/i-24:0) => Cytidine monophosphate + CL(i-13:0/i-24:0/i-14:0/i-15:0); catalysed by Cardiolipin synthase (CRLS1)

Linked pathways:
Glycolysis via Dihydroxyacetone phosphate

References:
PMID 16678169, PMID 21173190, PMID 22409430, PMID 18238778, PMID 16460752, PMID 24549054, PMID 7772607, PMID 14702039, PMID 17974005